One subsystem of 24_shewanella_putrefaciens_gca_900636855 (hariszaf/metabolic_toy_model), a genome-scale metabolic model of an organism or community that the file does not name: 5 reactions and 9 genes.
The model file names no subsystems; reactions are grouped by the subsystem or pathway that their identifiers have in BiGG, VMH, KEGG or MetaCyc, so a group may be only a fragment of its pathway.

reaction | equation | compartment | EC | gene rule | PMID
dTTP:alpha-D-glucose-1-phosphate thymidylyltransferase | Glucose-1-phosphate + TTP → PPi + dTDPglucose | cytosol | 2.7.7.24 | ENSB:Dk5m52dIdy8ubGV or ENSB:wOwtn2WcwN_71qd | -
dTDPglucose 4,6-hydro-lyase | dTDPglucose → H2O + dTDP-4-oxo-6-deoxy-D-glucose | cytosol | 4.2.1.46 | ENSB:Vz2D_yovBrj9Hld or ENSB:2b8cMQW3SLAoaNi or ENSB:VDse6zbxgzT35gW | -
dTDP-4-dehydro-6-deoxy-D-glucose 3,5-epimerase | dTDP-4-oxo-6-deoxy-D-glucose ⇌ dTDP-4-oxo-L-rhamnose | cytosol | 5.1.3.13 | ENSB:dDJPvoLeVffjgPh | -
dTDP-6-deoxy-L-mannose:NADP+ 4-oxidoreductase | NADP + dTDP-rhamnose ⇌ NADPH + H+ + dTDP-4-oxo-L-rhamnose | cytosol | 1.1.1.133 | ENSB:yOOnIGNkDv78h4N or ENSB:li6DIpORhl5xkyL | -
1D-myo-Inositol 3-phosphate phosphohydrolase | H2O + Inositol 3-phosphate → Phosphate + L-Inositol | cytosol | 3.1.3.25 | ENSB:zMC9aeTCl3ao-3E | -

Genes: ENSB:dDJPvoLeVffjgPh, ENSB:Vz2D_yovBrj9Hld, ENSB:2b8cMQW3SLAoaNi, ENSB:VDse6zbxgzT35gW, ENSB:Dk5m52dIdy8ubGV, ENSB:wOwtn2WcwN_71qd, ENSB:zMC9aeTCl3ao-3E, ENSB:yOOnIGNkDv78h4N, ENSB:li6DIpORhl5xkyL

Subsystem: Streptomycin biosynthesis